Organism: Homo sapiens
Category: Metabolic

Description:
A triglyceride (TG, triacylglycerol, TAG, or triacylglyceride) is an ester derived from glycerol and three fatty acids. Triglycerides are the main constituents of body fat in humans and other animals, as well as vegetable fat. They are also present in the blood to enable the bidirectional transference of adipose fat and blood glucose from the liver, and are a major component of human skin oils. (Wikipedia) De novo biosynthesis of triglycerides is also known as the phosphatidic acid pathway, and it is mainly associated with the liver and adipose tissue. All membrane-localized enzymes are coloured dark green in the image. First, dihydroxyacetone phosphate (or glycerone phosphate) from glycolysis is used by the cytosolic enzyme glycerol-3-phosphate dehydrogenase [NAD(+)] to synthesize sn-glycerol 3-phosphate. Second, the mitochondrial outer membrane enzyme glycerol-3-phosphate acyltransferase esterifies an acyl-group to the sn-1 position of sn-glycerol 3-phosphate to form 1-acyl-sn-glycerol 3-phosphate (lysophosphatidic acid or LPA). The next three steps are localized to the endoplasmic reticulum membrane. The enzyme 1-acyl-sn-glycerol-3-phosphate acyltransferase converts LPA into phosphatidic acid (1,2-diacyl-sn-glycerol 3-phosphate) by esterifying an acyl-group to the sn-2 position of the glycerol backbone. Next, magnesium-dependent phosphatidate phosphatase catalyzes the conversion of phosphatidic acid into diacylglycerol. Last, the enzyme diacylglycerol O-acyltransferase synthesizes triacylglycerol from diacylglycerol and a fatty acyl-CoA.

Steps:
1. NADH + Dihydroxyacetone phosphate + Hydrogen Ion => NAD + Glycerol 3-phosphate; enzyme: Glycerol-3-phosphate dehydrogenase [NAD(+)], cytoplasmic (GPD1)
2. Heneicosanoyl-CoA + Glycerol 3-phosphate => Coenzyme A + LPA(21:0/0:0); enzyme: Glycerol-3-phosphate acyltransferase 1, mitochondrial (GPAM)
3. Anteisotridecanoyl-CoA + LPA(21:0/0:0) => Coenzyme A + PA(21:0/a-13:0); enzyme: 1-acyl-sn-glycerol-3-phosphate acyltransferase alpha (AGPAT1)
4. Water + PA(21:0/a-13:0) => DG(21:0/a-13:0/0:0) + Phosphate; enzyme: Phosphatidate phosphatase LPIN1 (LPIN1)
5. DG(21:0/a-13:0/0:0) + Isoeicosanoyl-CoA => TG(21:0/a-13:0/i-20:0) + Coenzyme A; enzyme: Diacylglycerol O-acyltransferase 1 (DGAT1)

Linked pathways:
Glycolysis via Dihydroxyacetone phosphate

Proteins:
Glycerol-3-phosphate acyltransferase 1, mitochondrial (GPAM, Q9HCL2); Glycerol-3-phosphate dehydrogenase [NAD(+)], cytoplasmic (GPD1, P21695); 1-acyl-sn-glycerol-3-phosphate acyltransferase alpha (AGPAT1, Q99943); Diacylglycerol O-acyltransferase 1 (DGAT1, O75907); Phosphatidate phosphatase LPIN1 (LPIN1, Q14693)

Metabolites:
Anteisotridecanoyl-CoA; Coenzyme A; DG(21:0/a-13:0/0:0); Dihydroxyacetone phosphate; Glycerol 3-phosphate; Heneicosanoyl-CoA; Hydrogen Ion; Isoeicosanoyl-CoA; LPA(21:0/0:0); NAD; NADH; PA(21:0/a-13:0); Phosphate; TG(21:0/a-13:0/i-20:0); Water

References:
PMID 18238778, PMID 21873652, PMID 16214399, PMID 8944226, PMID 24549054, PMID 7772607, PMID 14702039, PMID 17974005

Pathway: De Novo Triacylglycerol Biosynthesis TG(21:0/a-13:0/i-20:0) (SMP0035543, PW036445)